Cardiolipin Biosynthesis CL(a-13:0/i-22:0/i-15:0/i-14:0)[rac] (SMP0488851)

Organism: Homo sapiens
Category: Metabolite Pathway / Metabolic

Summary
Cardiolipin (CL) is an important component of the inner mitochondrial membrane where it constitutes about 20% of the total lipid composition. It is essential for the optimal function of numerous enzymes that are involved in mitochondrial energy metabolism (Wikipedia). Cardiolipin biosynthesis occurs mainly in the mitochondria, but there also exists an alternative synthesis route for CDP-diacylglycerol that takes place in the endoplasmic reticulum. This second route may supplement this pathway. All membrane-localized enzymes are coloured dark green in the image. First, dihydroxyacetone phosphate (or glycerone phosphate) from glycolysis is used by the cytosolic enzyme glycerol-3-phosphate dehydrogenase [NAD(+)] to synthesize sn-glycerol 3-phosphate. Second, the mitochondrial outer membrane enzyme glycerol-3-phosphate acyltransferase esterifies an acyl-group to the sn-1 position of sn-glycerol 3-phosphate to form 1-acyl-sn-glycerol 3-phosphate (lysophosphatidic acid or LPA). Third, the enzyme 1-acyl-sn-glycerol-3-phosphate acyltransferase converts LPA into phosphatidic acid (PA or 1,2-diacyl-sn-glycerol 3-phosphate) by esterifying an acyl-group to the sn-2 position of the glycerol backbone. PA is then transferred to the inner mitochondrial membrane to continue cardiolipin synthesis. Fourth, magnesium-dependent phosphatidate cytidylyltransferase catalyzes the conversion of PA into CDP-diacylglycerol. Fifth, CDP-diacylglycerol--glycerol-3-phosphate 3-phosphatidyltransferase synthesizes phosphatidylglycerophosphate (PGP). Sixth, phosphatidylglycerophosphatase and protein-tyrosine phosphatase dephosphorylates PGP to form phosphatidylglycerol (PG). Last, cardiolipin synthase catalyzes the synthesis of cardiolipin by transferring a phosphatidyl group from a second CDP-diacylglycerol to PG. It requires a divalent metal cation cofactor.

Reactions among these elements
1. Dihydroxyacetone phosphate + NADH => Glycerol 3-phosphate + NAD; enzyme: Glycerol-3-phosphate dehydrogenase [NAD(+)], cytoplasmic (GPD1)
2. Anteisotridecanoyl-CoA + Glycerol 3-phosphate => Coenzyme A + LysoPA(a-13:0/0:0); enzyme: Glycerol-3-phosphate acyltransferase (GPAM)
3. LysoPA(a-13:0/0:0) + Isodocosanoyl-CoA => PA(a-13:0/i-22:0) + Coenzyme A; enzyme: 1-Acyl-sn-glycerol-3-phosphate acyltransferase epsilon (AGPAT5)
4. Cytidine triphosphate + PA(a-13:0/i-22:0) => Pyrophosphate + CDP-DG(a-13:0/i-22:0); enzyme: Phosphatidate cytidylyltransferase 2 (CDS2)
5. CDP-DG(a-13:0/i-22:0) + Glycerol 3-phosphate => PGP(a-13:0/i-22:0) + Cytidine monophosphate; enzyme: CDP-diacylglycerol--glycerol-3-phosphate 3-phosphatidyltransferase, mitochondrial (PGS1)

Proteins
Glycerol-3-phosphate dehydrogenase [NAD(+)], cytoplasmic (GPD1, P21695); 1-Acyl-sn-glycerol-3-phosphate acyltransferase epsilon (AGPAT5, Q9NUQ2); Phosphatidate cytidylyltransferase 2 (CDS2, O95674); CDP-diacylglycerol--glycerol-3-phosphate 3-phosphatidyltransferase, mitochondrial (PGS1, Q32NB8); Phosphatidylglycerophosphatase and protein-tyrosine phosphatase 1 (PTPMT1, Q8WUK0); Cardiolipin synthase (CRLS1, Q9UJA2); Glycerol-3-phosphate acyltransferase

Genes in the diagram
GPAM

Metabolites
Anteisotridecanoyl-CoA; CDP-DG(a-13:0/i-22:0); CDP-DG(i-15:0/i-14:0); Coenzyme A; Cytidine monophosphate; Cytidine triphosphate; Dihydroxyacetone phosphate; Glycerol 3-phosphate; Hydrogen Ion; Isodocosanoyl-CoA; LysoPA(a-13:0/0:0); NAD; NADH; PA(a-13:0/i-22:0); PG(16:0/16:0); PGP(a-13:0/i-22:0); Phosphate; Pyrophosphate; Water

References
PMID 16678169, PMID 21173190, PMID 22409430, PMID 16460752, PMID 18238778, PMID 24549054, PMID 7772607, PMID 14702039, PMID 17974005